Biosynthesis of secondary metabolites - Rhinichthys klamathensis goyatoka (western speckled dace) (part 3 of 3)
KEGG pathway rkg01110
Organism: Rhinichthys klamathensis goyatoka (western speckled dace) (Eukaryotes > Animals > Fishes > Cypriniformes)
Genes are placed on KEGG's reference pathway by orthology. The organism may not use every step.

[Further reactions]
Glutaryl-CoA <=> Crotonoyl-CoA. Glutaryl-CoA + Electron-transferring flavoprotein <=> Crotonoyl-CoA + Reduced electron-transferring flavoprotein + CO2 (R02488, EC 1.3.8.6). Catalysed by glutaryl-CoA dehydrogenase: gcdhb (130069470), gcdha (130101373).
L-2-Aminoadipate <=> L-2-Aminoadipate 6-semialdehyde. L-2-Aminoadipate 6-semialdehyde + NAD+ + H2O <=> L-2-Aminoadipate + NADH + H+ (R03102, EC 1.2.1.31). Catalysed by aldehyde dehydrogenase family 7 member A1: aldh7a1.
L-2-Aminoadipate <=> L-2-Aminoadipate 6-semialdehyde. L-2-Aminoadipate 6-semialdehyde + NADP+ + H2O <=> L-2-Aminoadipate + NADPH + H+ (R03103, EC 1.2.1.31). Catalysed by aldehyde dehydrogenase family 7 member A1: aldh7a1.
Cephalosporin C <=> (7R)-7-(5-Carboxy-5-oxopentanoyl)aminocephalosporinate. Cephalosporin C + H2O + Oxygen <=> (7R)-7-(5-Carboxy-5-oxopentanoyl)aminocephalosporinate + Ammonia + Hydrogen peroxide (R07400, EC 1.4.3.3). Catalysed by D-amino-acid oxidase: 130097117.
S-Adenosyl-L-methionine <=> S-Adenosylmethioninamine. S-Adenosyl-L-methionine + H+ <=> S-Adenosylmethioninamine + CO2 (R00178, EC 4.1.1.50). Catalysed by S-adenosylmethionine decarboxylase: amd1 (130090009).
L-Arginine <=> Urea + L-Ornithine. L-Arginine + H2O <=> L-Ornithine + Urea (R00551, EC 3.5.3.1). Catalysed by arginase: arg1 (130080458).
L-Arginine <=> L-Citrulline. 2 L-Arginine + 4 Oxygen + 3 NADPH + 3 H+ <=> 2 Nitric oxide + 2 L-Citrulline + 3 NADP+ + 4 H2O (R00557, EC 1.14.13.39). Catalysed by nitric-oxide synthase, brain: nos1 (130088116); nitric-oxide synthase, inducible: 130103694, 130103695, 130103705, nos2b (130104588).
Propanoyl-CoA <=> (S)-Methylmalonyl-CoA. ATP + Propanoyl-CoA + HCO3- <=> ADP + Orthophosphate + (S)-Methylmalonyl-CoA (R01859, EC 6.4.1.3). Catalysed by propionyl-CoA carboxylase alpha subunit: pcca (130087839); propionyl-CoA carboxylase beta subunit: pccb (130070978).
Isocitrate <=> 2-Oxoglutarate. Isocitrate + NAD+ <=> 2-Oxoglutarate + CO2 + NADH + H+ (R00709, EC 1.1.1.41). Catalysed by isocitrate dehydrogenase (NAD+): idh3b (130076909), 130081674, idh3a (130099311), idh3g (130102209).
Isocitrate <=> Oxalosuccinate. Isocitrate + NADP+ <=> Oxalosuccinate + NADPH + H+ (R01899, EC 1.1.1.42). Catalysed by isocitrate dehydrogenase: idh1 (130076813), idh2 (130088804).
Oxalosuccinate <=> 2-Oxoglutarate. Oxalosuccinate <=> 2-Oxoglutarate + CO2 (R00268, EC 1.1.1.42). Catalysed by isocitrate dehydrogenase: idh1, idh2.
D-Glucose 1-phosphate <=> alpha-D-Glucose 6-phosphate (R00959, EC 5.4.2.2). Catalysed by phosphoglucomutase: pgm1 (130091123), 130096858; phosphoglucomutase / phosphopentomutase: pgm2 (130089501).
alpha-D-Glucose 6-phosphate <=> beta-D-Glucose 6-phosphate (R02739, EC 5.3.1.9). Catalysed by glucose-6-phosphate isomerase: gpib (130078086), gpia (130080373).
beta-D-Glucose 6-phosphate <=> D-Glucono-1,5-lactone 6-phosphate. beta-D-Glucose 6-phosphate + NADP+ <=> D-Glucono-1,5-lactone 6-phosphate + NADPH + H+ (R02736, EC 1.1.1.363, 1.1.1.49). Catalysed by glucose-6-phosphate 1-dehydrogenase: g6pd (130070783); hexose-6-phosphate dehydrogenase: h6pd (130089098).
D-Glucono-1,5-lactone 6-phosphate <=> 6-Phospho-D-gluconate. D-Glucono-1,5-lactone 6-phosphate + H2O <=> 6-Phospho-D-gluconate (R02035, EC 3.1.1.31). Catalysed by 6-phosphogluconolactonase: pgls (130086395); hexose-6-phosphate dehydrogenase: h6pd.
6-Phospho-D-gluconate <=> D-Ribulose 5-phosphate. 6-Phospho-D-gluconate + NADP+ <=> D-Ribulose 5-phosphate + CO2 + NADPH + H+ (R01528, EC 1.1.1.44). Catalysed by 6-phosphogluconate dehydrogenase: pgd (130074106).
6-Phospho-D-gluconate <=> D-Ribulose 5-phosphate. 6-Phospho-D-gluconate + NAD+ <=> D-Ribulose 5-phosphate + CO2 + NADH + H+ (R10221, EC 1.1.1.343). Catalysed by 6-phosphogluconate dehydrogenase: pgd.
beta-D-Glucose 6-phosphate <=> D-Glucono-1,5-lactone 6-phosphate. beta-D-Glucose 6-phosphate + NAD+ <=> D-Glucono-1,5-lactone 6-phosphate + NADH + H+ (R10907, EC 1.1.1.363). Catalysed by glucose-6-phosphate 1-dehydrogenase: g6pd.
alpha-D-Glucose 6-phosphate <=> beta-D-Fructose 6-phosphate (R02740, EC 5.3.1.9). Catalysed by glucose-6-phosphate isomerase: gpib, gpia.
alpha-D-Glucose 6-phosphate <=> D-Fructose 6-phosphate (R13199, EC 5.3.1.9). Catalysed by glucose-6-phosphate isomerase: gpib, gpia.
D-Glucose 1-phosphate <=> D-Glucose 6-phosphate (R08639, EC 5.4.2.2). Catalysed by phosphoglucomutase: pgm1, 130096858.
D-Glucose 6-phosphate <=> D-Glucose. ATP + D-Glucose <=> ADP + D-Glucose 6-phosphate (R00299, EC 2.7.1.1, 2.7.1.2). Catalysed by hexokinase: hk2 (130088083), hkdc1 (130089706), hk1 (130089708); glucokinase: gck (130081876).
D-Glucono-1,5-lactone <=> D-Gluconic acid. D-Glucono-1,5-lactone + H2O <=> D-Gluconic acid (R01519, EC 3.1.1.17). Catalysed by gluconolactonase: rgn (130101233).
D-Glucose 6-phosphate <=> D-Glucose. D-Glucose 6-phosphate + H2O <=> D-Glucose + Orthophosphate (R00303, EC 3.1.3.9). Catalysed by glucose-6-phosphatase: g6pc1a.2 (130080546), g6pc1a.1 (130080547), g6pc3 (130080623).
D-Glucose 6-phosphate <=> D-Fructose 6-phosphate (R00771, EC 5.3.1.9). Catalysed by glucose-6-phosphate isomerase: gpib, gpia.
D-Glucose 6-phosphate <=> 1D-myo-Inositol 3-phosphate (R07324, EC 5.5.1.4). Catalysed by myo-inositol-1-phosphate synthase: 130103358.
1D-myo-Inositol 3-phosphate <=> myo-Inositol. 1D-myo-Inositol 3-phosphate + H2O <=> myo-Inositol + Orthophosphate (R01187, EC 3.1.3.25). Catalysed by myo-inositol-1(or 4)-monophosphatase: impa1 (130076054), impa2 (130077981).
Starch <=> D-Glucose 1-phosphate. Starch + Orthophosphate <=> Amylose + D-Glucose 1-phosphate (R02111, EC 2.4.1.1). Catalysed by glycogen phosphorylase: pygb (130070574), pygmb (130074075), pygl (130088237), pygma (130095302); glycogen debranching enzyme: 130084046.
Starch <=> Maltose + Dextrin. Starch <=> Dextrin + Maltose (R02112, EC 3.2.1.1). Catalysed by alpha-amylase: amy2al1 (130080174), amy2a (130089597).
Maltodextrin <=> Maltose. Maltodextrin + H2O <=> Maltose (R11262, EC 3.2.1.1). Catalysed by alpha-amylase: amy2al1, amy2a.
alpha,alpha-Trehalose <=> D-Glucose. alpha,alpha-Trehalose + H2O <=> 2 D-Glucose (R00010, EC 3.2.1.28). Catalysed by alpha,alpha-trehalase: treh (130071869).
Succinate <=> Succinyl-CoA. GTP + Succinate + CoA <=> GDP + Orthophosphate + Succinyl-CoA (R00432, EC 6.2.1.4). Catalysed by succinyl-CoA synthetase alpha subunit: suclg1 (130072006); succinyl-CoA synthetase beta subunit: suclg2 (130086689), sucla2 (130101242).
Succinate <=> Succinyl-CoA. ITP + Succinate + CoA <=> IDP + Orthophosphate + Succinyl-CoA (R00727, EC 6.2.1.4). Catalysed by succinyl-CoA synthetase alpha subunit: suclg1; succinyl-CoA synthetase beta subunit: suclg2, sucla2.
Succinate <=> Fumarate. Quinone + Succinate <=> Hydroquinone + Fumarate (R02164, EC 1.3.5.1). Catalysed by succinate dehydrogenase (ubiquinone) flavoprotein subunit: sdha (130102334); succinate dehydrogenase (ubiquinone) iron-sulfur subunit: sdhb (130072726), 130102116; succinate dehydrogenase (ubiquinone) cytochrome b560 subunit: sdhc (130091894); succinate dehydrogenase (ubiquinone) membrane anchor subunit: sdhdb (130096818).
L-Threonine <=> Glycine. L-Threonine <=> Glycine + Acetaldehyde (R00751, EC 4.1.2.48). Catalysed by threonine aldolase: tha1 (130105408).
L-Threonine <=> 2-Oxobutanoate. L-Threonine <=> 2-Oxobutanoate + Ammonia (R00996, EC 4.3.1.19). Catalysed by threonine dehydratase: 130090379; L-serine/L-threonine ammonia-lyase: sdsl.
Fe-coproporphyrin III <=> Coproporphyrin III. Fe-coproporphyrin III + 2 H+ <=> Coproporphyrin III + Fe2+ (R11329, EC 4.99.1.9). Catalysed by protoporphyrin/coproporphyrin ferrochelatase: fech.
Aminofructose 6-phosphate <=> Iminoerythrose 4-phosphate. Aminofructose 6-phosphate + D-Ribose 5-phosphate <=> Iminoerythrose 4-phosphate + Sedoheptulose 7-phosphate (R06590, EC 2.2.1.1). Catalysed by transketolase: 130106413.
Cadaverine <=> 5-Aminopentanal. Cadaverine + H2O + Oxygen <=> 5-Aminopentanal + Ammonia + Hydrogen peroxide (R06740, EC 1.4.3.21). Catalysed by primary-amine oxidase: aoc2.
AMP <=> ADP. ADP + H2O <=> AMP + Orthophosphate (R00122, EC 3.6.1.5). Catalysed by apyrase: entpd8, entpd3, entpd1.
AMP <=> ADP. ATP + AMP <=> 2 ADP (R00127, EC 2.7.4.3). Catalysed by adenylate kinase: ak7b (130070581), ak5l (130071790), ak1 (130089439), ak8 (130089853), ak2 (130089980), ak4 (130091130), ak5 (130097452); adenylate kinase: ak6 (130070738); adenylate/nucleoside-diphosphate kinase: ak9.
AMP <=> IMP. AMP + H2O <=> IMP + Ammonia (R00181, EC 3.5.4.6). Catalysed by AMP deaminase: ampd1 (130091700), ampd2b (130094600), ampd3b (130094740), 130094742, ampd3a (130100333).
IMP <=> 1-(5'-Phosphoribosyl)-5-formamido-4-imidazolecarboxamide. IMP + H2O <=> 1-(5'-Phosphoribosyl)-5-formamido-4-imidazolecarboxamide (R01127, EC 3.5.4.10). Catalysed by phosphoribosylaminoimidazolecarboxamide formyltransferase / IMP cyclohydrolase: atic (130091005).
IMP <=> Xanthosine 5'-phosphate. IMP + NAD+ + H2O <=> Xanthosine 5'-phosphate + NADH + H+ (R01130, EC 1.1.1.205). Catalysed by IMP dehydrogenase: impdh1b (130072328), impdh1a (130085419), impdh2 (130094550).
Xanthosine 5'-phosphate <=> Xanthine. Xanthosine 5'-phosphate + Diphosphate <=> Xanthine + 5-Phospho-alpha-D-ribose 1-diphosphate (R02142, EC 2.4.2.8). Catalysed by hypoxanthine phosphoribosyltransferase: hprt1l (130076112), hprt1 (130077199).
Xanthosine 5'-phosphate <=> Xanthosine. Xanthosine 5'-phosphate + H2O <=> Xanthosine + Orthophosphate (R02719, EC 3.1.3.5). Catalysed by 5'-nucleotidase: nt5c1aa (130069804), 130071364, nt5c2a (130072777), nt5c1ba (130076595), 130086041, nt5c2l1 (130087087), nt5c2b (130087871), nt5c1ab (130088325), nt5c1bb (130096061); 5'-nucleotidase: nt5e (130082686).
Xanthosine <=> Xanthine. Xanthosine + Orthophosphate <=> Xanthine + alpha-D-Ribose 1-phosphate (R02297, EC 2.4.2.1). Catalysed by purine-nucleoside phosphorylase: pnp5b (130076880), pnp4a (130078806), pnp5a (130083304), pnp6 (130088254), pnp4b (130104378).
AMP <=> ADP. Nucleoside triphosphate + AMP <=> NDP + ADP (R00333, EC 2.7.4.10). Catalysed by nucleoside-triphosphate--adenylate kinase: ak3 (130073504).
L-Asparagine <=> L-Aspartate. L-Asparagine + H2O <=> L-Aspartate + Ammonia (R00485, EC 3.5.1.1). Catalysed by L-asparaginase / beta-aspartyl-peptidase: asrgl1 (130072071), si:dkey-103j14.5 (130089699).
Sulfate <=> Adenylyl sulfate. ATP + Sulfate <=> Diphosphate + Adenylyl sulfate (R00529, EC 2.7.7.4). Catalysed by 3'-phosphoadenosine 5'-phosphosulfate synthase: papss2b (130086844), papss1 (130087307), papss2a (130097448).
L-Asparagine <=> L-Aspartate. ATP + L-Aspartate + L-Glutamine + H2O <=> AMP + Diphosphate + L-Asparagine + L-Glutamate (R00578, EC 6.3.5.4). Catalysed by asparagine synthase (glutamine-hydrolysing): 130084053, 130084054, 130087776, asns (130087780).
N-Acetylornithine <=> L-Ornithine. N-Acetylornithine + H2O <=> Acetate + L-Ornithine (R00669, EC 3.5.1.14). Catalysed by aminoacylase: 130101981.
(S)-Lactate <=> Pyruvate. (S)-Lactate + NAD+ <=> Pyruvate + NADH + H+ (R00703, EC 1.1.1.27). Catalysed by L-lactate dehydrogenase: ldhba (130071133), ldha (130086011), ldhbb (130106425).
Ethanol <=> Acetaldehyde. Ethanol + NADP+ <=> Acetaldehyde + NADPH + H+ (R00746, EC 1.1.1.2). Catalysed by alcohol dehydrogenase (NADP+): akr1a1b (130091502), akr1a1a (130103698).
Ethanol <=> Acetaldehyde. Ethanol + NAD+ <=> Acetaldehyde + NADH + H+ (R00754, EC 1.1.1.1). Catalysed by S-(hydroxymethyl)glutathione dehydrogenase / alcohol dehydrogenase: adh5 (130075937), 130095155, 130102906, 130102918.
5-Phosphoribosylamine <=> 5-Phospho-alpha-D-ribose 1-diphosphate. 5-Phosphoribosylamine + Diphosphate + L-Glutamate <=> L-Glutamine + 5-Phospho-alpha-D-ribose 1-diphosphate + H2O (R01072, EC 2.4.2.14). Catalysed by amidophosphoribosyltransferase: ppat (130091799).
L-Leucine <=> 4-Methyl-2-oxopentanoate. L-Leucine + 2-Oxoglutarate <=> 4-Methyl-2-oxopentanoate + L-Glutamate (R01090, EC 2.6.1.42). Catalysed by branched-chain amino acid aminotransferase: bcat1, bcat2.
Butanoyl-CoA <=> Crotonoyl-CoA. Butanoyl-CoA + FAD <=> FADH2 + Crotonoyl-CoA (R01175, EC 1.3.3.6, 1.3.8.1, 1.3.8.7). Catalysed by acyl-CoA oxidase: acox1, acox3; butyryl-CoA dehydrogenase: acads (130094903); acyl-CoA dehydrogenase: acadm (130076044); short-chain 2-methylacyl-CoA dehydrogenase: acadsb (130069713).
alpha-D-Glucose <=> beta-D-Glucose (R01602, EC 5.1.3.3). Catalysed by aldose 1-epimerase: galm (130083174).
beta-D-Glucose <=> beta-D-Glucose 6-phosphate. ATP + beta-D-Glucose <=> ADP + beta-D-Glucose 6-phosphate (R01600, EC 2.7.1.1, 2.7.1.2). Catalysed by hexokinase: hk2, hkdc1, hk1; glucokinase: gck.
beta-D-Glucose <=> beta-D-Glucose 6-phosphate. beta-D-Glucose + ADP <=> beta-D-Glucose 6-phosphate + AMP (R09086, EC 2.7.1.147). Catalysed by ADP-dependent glucokinase: adpgk2 (130089040), adpgk (130106464).
alpha-D-Glucose <=> alpha-D-Glucose 6-phosphate. ATP + alpha-D-Glucose <=> ADP + alpha-D-Glucose 6-phosphate (R01786, EC 2.7.1.1, 2.7.1.2). Catalysed by hexokinase: hk2, hkdc1, hk1; glucokinase: gck.
(S)-3-Hydroxybutanoyl-CoA <=> Acetoacetyl-CoA. (S)-3-Hydroxybutanoyl-CoA + NAD+ <=> Acetoacetyl-CoA + NADH + H+ (R01975, EC 1.1.1.35). Catalysed by 3-hydroxyacyl-CoA dehydrogenase: hadh (130087329); enoyl-CoA hydratase / 3-hydroxyacyl-CoA dehydrogenase / 3,2-trans-enoyl-CoA isomerase: ehhadh (130085777).
2-Hexaprenyl-3-methyl-5-hydroxy-6-methoxy-1,4-benzoquinone <=> Ubiquinone-6. 2-Hexaprenyl-3-methyl-5-hydroxy-6-methoxy-1,4-benzoquinone + S-Adenosyl-L-methionine <=> Ubiquinone-6 + S-Adenosyl-L-homocysteine (R02175, EC 2.1.1.64). Catalysed by polyprenyldihydroxybenzoate methyltransferase / 3-demethylubiquinol 3-O-methyltransferase: coq3.
Bilirubin <=> Bilirubin beta-diglucuronide. 2 UDP-glucuronate + Bilirubin <=> 2 UDP + Bilirubin beta-diglucuronide (R02389, EC 2.4.1.17). Catalysed by glucuronosyltransferase: 130069104, ugt5g1 (130070392), 130076541, 130082834, ugt1b1 (130083608), 130088159, 130088161, 130104456, ugt5a1 (130104458), 130104460.
Bilirubin beta-diglucuronide <=> D-Urobilinogen. Bilirubin beta-diglucuronide + 2 H2O + 3 Reduced acceptor <=> D-Urobilinogen + 2 D-Glucuronate + 3 Acceptor (R04979, EC 3.2.1.31). Catalysed by beta-glucuronidase: gusb (130077410).
Bilirubin <=> Biliverdin. Bilirubin + NAD+ <=> Biliverdin + NADH + H+ (R02391, EC 1.3.1.24). Catalysed by biliverdin reductase: blvra (130087208); biliverdin reductase / flavin reductase: blvrb (130069968).
Bilirubin <=> Biliverdin. Bilirubin + NADP+ <=> Biliverdin + NADPH + H+ (R02393, EC 1.3.1.24). Catalysed by biliverdin reductase: blvra; biliverdin reductase / flavin reductase: blvrb.
Prunasin <=> Mandelonitrile. Prunasin + H2O <=> Mandelonitrile + D-Glucose (R02558, EC 3.2.1.21). Catalysed by beta-glucosidase: gba3.
Long-chain acyl-CoA <=> Long-chain fatty acid. Long-chain acyl-CoA + H2O <=> Long-chain fatty acid + CoA (R09450, EC 3.1.2.2). Catalysed by acyl-coenzyme A thioesterase 1/2/4: acot20 (130075494), acot19 (130099281); acyl-coenzyme A thioesterase THEM4: them4 (130070499); acyl-coenzyme A thioesterase 7: acot7 (130082017).
Long-chain acyl-CoA <=> Long-chain alcohol. Long-chain acyl-CoA + 2 NADPH + 2 H+ <=> Long-chain alcohol + 2 NADP+ + CoA (R10104, EC 1.2.1.84). Catalysed by alcohol-forming fatty acyl-CoA reductase: si:dkey-97m3.1 (130080006), far1 (130085261).
Prunasin <=> Amygdalin. Prunasin + D-Glucose <=> Amygdalin + H2O (R02985, EC 3.2.1.21). Catalysed by beta-glucosidase: gba3.
(S)-3-Hydroxybutanoyl-CoA <=> Crotonoyl-CoA. (S)-3-Hydroxybutanoyl-CoA <=> Crotonoyl-CoA + H2O (R03026, EC 4.2.1.17). Catalysed by enoyl-CoA hydratase: echs1 (130089669); enoyl-CoA hydratase / 3-hydroxyacyl-CoA dehydrogenase / 3,2-trans-enoyl-CoA isomerase: ehhadh; enoyl-CoA hydratase / long-chain 3-hydroxyacyl-CoA dehydrogenase: hadhab (130080259), hadhaa (130103211).
(S)-2-Methylbutanoyl-CoA <=> 2-Methylbut-2-enoyl-CoA. (S)-2-Methylbutanoyl-CoA + Acceptor <=> 2-Methylbut-2-enoyl-CoA + Reduced acceptor (R03172, EC 1.3.8.1, 1.3.8.5, 1.3.8.7). Catalysed by butyryl-CoA dehydrogenase: acads; acyl-CoA dehydrogenase: acadm; short-chain 2-methylacyl-CoA dehydrogenase: acadsb.
Links (S)-2-Methylbutanoyl-CoA and CoA. (S)-2-Methylbutanoyl-CoA + Enzyme N6-(dihydrolipoyl)lysine <=> CoA + [Dihydrolipoyllysine-residue (2-methylpropanoyl)transferase] S-(2-methylbutanoyl)dihydrolipoyllysine (R03174, EC 2.3.1.168). Catalysed by 2-oxoisovalerate dehydrogenase E2 component (dihydrolipoyl transacylase): dbt (130089290), 130097155.
Lathosterol <=> 5alpha-Cholest-8-en-3beta-ol (R03353, EC 5.3.3.5). Catalysed by cholestenol Delta-isomerase: ebp.
Calcidiol <=> Vitamin D3. Calcidiol + [Oxidized NADPH---hemoprotein reductase] + H2O <=> Vitamin D3 + [Reduced NADPH---hemoprotein reductase] + Oxygen (R03611, EC 1.14.14.24). Catalysed by vitamin D 25-hydroxylase: cyp2r1 (130102651).
5-Phosphoribosylamine <=> 5'-Phosphoribosylglycinamide. ATP + 5-Phosphoribosylamine + Glycine <=> ADP + Orthophosphate + 5'-Phosphoribosylglycinamide (R04144, EC 6.3.4.13). Catalysed by phosphoribosylamine--glycine ligase / phosphoribosylglycinamide formyltransferase / phosphoribosylformylglycinamidine cyclo-ligase: gart (130096677).
5'-Phosphoribosylglycinamide <=> 5'-Phosphoribosyl-N-formylglycinamide. 10-Formyltetrahydrofolate + 5'-Phosphoribosylglycinamide <=> Tetrahydrofolate + 5'-Phosphoribosyl-N-formylglycinamide (R04325, EC 2.1.2.2). Catalysed by phosphoribosylamine--glycine ligase / phosphoribosylglycinamide formyltransferase / phosphoribosylformylglycinamidine cyclo-ligase: gart.
5'-Phosphoribosyl-N-formylglycinamide <=> 2-(Formamido)-N1-(5'-phosphoribosyl)acetamidine. ATP + 5'-Phosphoribosyl-N-formylglycinamide + L-Glutamine + H2O <=> ADP + Orthophosphate + 2-(Formamido)-N1-(5'-phosphoribosyl)acetamidine + L-Glutamate (R04463, EC 6.3.5.3). Catalysed by phosphoribosylformylglycinamidine synthase: pfas (130091788).
2-(Formamido)-N1-(5'-phosphoribosyl)acetamidine <=> Aminoimidazole ribotide. ATP + 2-(Formamido)-N1-(5'-phosphoribosyl)acetamidine <=> ADP + Orthophosphate + Aminoimidazole ribotide (R04208, EC 6.3.3.1). Catalysed by phosphoribosylamine--glycine ligase / phosphoribosylglycinamide formyltransferase / phosphoribosylformylglycinamidine cyclo-ligase: gart.
1-(5-Phospho-D-ribosyl)-5-amino-4-imidazolecarboxylate <=> Aminoimidazole ribotide. 1-(5-Phospho-D-ribosyl)-5-amino-4-imidazolecarboxylate <=> Aminoimidazole ribotide + CO2 (R04209, EC 4.1.1.21). Catalysed by phosphoribosylaminoimidazole carboxylase / phosphoribosylaminoimidazole-succinocarboxamide synthase: paics (130091798).
1-(5-Phospho-D-ribosyl)-5-amino-4-imidazolecarboxylate <=> 1-(5'-Phosphoribosyl)-5-amino-4-(N-succinocarboxamide)-imidazole. ATP + 1-(5-Phospho-D-ribosyl)-5-amino-4-imidazolecarboxylate + L-Aspartate <=> ADP + Orthophosphate + 1-(5'-Phosphoribosyl)-5-amino-4-(N-succinocarboxamide)-imidazole (R04591, EC 6.3.2.6). Catalysed by phosphoribosylaminoimidazole carboxylase / phosphoribosylaminoimidazole-succinocarboxamide synthase: paics.
1-(5'-Phosphoribosyl)-5-amino-4-(N-succinocarboxamide)-imidazole <=> 1-(5'-Phosphoribosyl)-5-amino-4-imidazolecarboxamide. 1-(5'-Phosphoribosyl)-5-amino-4-(N-succinocarboxamide)-imidazole <=> Fumarate + 1-(5'-Phosphoribosyl)-5-amino-4-imidazolecarboxamide (R04559, EC 4.3.2.2). Catalysed by adenylosuccinate lyase: adsl (130070284).
1-(5'-Phosphoribosyl)-5-amino-4-imidazolecarboxamide <=> 1-(5'-Phosphoribosyl)-5-formamido-4-imidazolecarboxamide. 10-Formyltetrahydrofolate + 1-(5'-Phosphoribosyl)-5-amino-4-imidazolecarboxamide <=> Tetrahydrofolate + 1-(5'-Phosphoribosyl)-5-formamido-4-imidazolecarboxamide (R04560, EC 2.1.2.3). Catalysed by phosphoribosylaminoimidazolecarboxamide formyltransferase / IMP cyclohydrolase: atic.
(2S,3S)-3-Hydroxy-2-methylbutanoyl-CoA <=> 2-Methylacetoacetyl-CoA. (2S,3S)-3-Hydroxy-2-methylbutanoyl-CoA + NAD+ <=> 2-Methylacetoacetyl-CoA + NADH + H+ (R04203, EC 1.1.1.178, 1.1.1.35). Catalysed by 3-hydroxyacyl-CoA dehydrogenase: hadh; enoyl-CoA hydratase / 3-hydroxyacyl-CoA dehydrogenase / 3,2-trans-enoyl-CoA isomerase: ehhadh; 3-hydroxyacyl-CoA dehydrogenase / 3-hydroxy-2-methylbutyryl-CoA dehydrogenase: hsd17b10 (130081712).
(2S,3S)-3-Hydroxy-2-methylbutanoyl-CoA <=> 2-Methylbut-2-enoyl-CoA. (2S,3S)-3-Hydroxy-2-methylbutanoyl-CoA <=> 2-Methylbut-2-enoyl-CoA + H2O (R04204, EC 4.2.1.17). Catalysed by enoyl-CoA hydratase: echs1; enoyl-CoA hydratase / 3-hydroxyacyl-CoA dehydrogenase / 3,2-trans-enoyl-CoA isomerase: ehhadh; enoyl-CoA hydratase / long-chain 3-hydroxyacyl-CoA dehydrogenase: hadhab, hadhaa.
Lathosterol <=> 7-Dehydrocholesterol. Lathosterol + 2 Ferrocytochrome b5 + Oxygen + 2 H+ <=> 7-Dehydrocholesterol + 2 Ferricytochrome b5 + 2 H2O (R07215, EC 1.14.19.20). Catalysed by Delta7-sterol 5-desaturase: sc5d.
1,7-Dimethylxanthine <=> 5-Acetylamino-6-formylamino-3-methyluracil (R07940, EC 2.3.1.5). Catalysed by arylamine N-acetyltransferase: 130069731, zgc:101040 (130077737).
1,7-Dimethylxanthine <=> 1,7-Dimethyluric acid. 1,7-Dimethylxanthine + Oxygen + H2O <=> 1,7-Dimethyluric acid + Hydrogen peroxide (R07977, EC 1.17.3.2). Catalysed by xanthine dehydrogenase/oxidase: xdh (130076934).
alpha-D-Glucose <=> alpha-D-Glucose 6-phosphate. alpha-D-Glucose + ADP <=> alpha-D-Glucose 6-phosphate + AMP (R09085, EC 2.7.1.147). Catalysed by ADP-dependent glucokinase: adpgk2, adpgk.
Very-long-chain (3R)-3-hydroxyacyl-CoA <=> Very-long-chain 3-oxoacyl-CoA. Very-long-chain (3R)-3-hydroxyacyl-CoA + NADP+ <=> Very-long-chain 3-oxoacyl-CoA + NADPH + H+ (R10826, EC 1.1.1.330). Catalysed by 17beta-estradiol 17-dehydrogenase / very-long-chain 3-oxoacyl-CoA reductase: hsd20b2 (130072046), hsd17b12b (130091236), hsd17b12a (130104466).
Very-long-chain (3R)-3-hydroxyacyl-CoA <=> Very-long-chain trans-2,3-dehydroacyl-CoA. Very-long-chain (3R)-3-hydroxyacyl-CoA <=> Very-long-chain trans-2,3-dehydroacyl-CoA + H2O (R10827, EC 4.2.1.134). Catalysed by very-long-chain (3R)-3-hydroxyacyl-CoA dehydratase: hacd3 (130087772), hacd4 (130091409), hacd2 (130096615), hacd1 (130106281).
Very-long-chain trans-2,3-dehydroacyl-CoA <=> Very-long-chain acyl-CoA. Very-long-chain acyl-CoA + NADP+ <=> Very-long-chain trans-2,3-dehydroacyl-CoA + NADPH + H+ (R10828, EC 1.3.1.93). Catalysed by very-long-chain enoyl-CoA reductase: tecra (130069042), tecrl2a (130083795), tecrl2b (130089589).
UDP-glucose <=> D-Glucose 1-phosphate. UDP-glucose + H2O <=> UMP + D-Glucose 1-phosphate (R00287, EC 3.6.1.9). Catalysed by ectonucleotide pyrophosphatase/phosphodiesterase family member 1/3: 130092426, enpp1 (130096022).
UDP-glucose <=> D-Glucose 1-phosphate. UTP + D-Glucose 1-phosphate <=> Diphosphate + UDP-glucose (R00289, EC 2.7.7.9). Catalysed by UTP--glucose-1-phosphate uridylyltransferase: ugp2a (130087324), ugp2b (130097461).
UDP-glucose <=> Amylose. UDP-glucose + Amylose <=> UDP + Amylose (R00292, EC 2.4.1.11). Catalysed by glycogen synthase: gys2 (130071137), gys1 (130075232); glycogenin: gyg1a (130070899), gyg2 (130087884), gyg1b (130103373).
D-Fructose <=> D-Fructose 6-phosphate. ATP + D-Fructose <=> ADP + D-Fructose 6-phosphate (R00760, EC 2.7.1.1). Catalysed by hexokinase: hk2, hkdc1, hk1.
Sucrose <=> D-Fructose. Sucrose + H2O <=> D-Fructose + D-Glucose (R00801, EC 3.2.1.20). Catalysed by maltase-glucoamylase: si (130100469); lysosomal alpha-glucosidase: gaa2 (130096879), gaa (130105776); neutral alpha-glucosidase C: ganc (130080196).
(S)-3-Methyl-2-oxopentanoic acid + Enzyme N6-(lipoyl)lysine <=> [Dihydrolipoyllysine-residue (2-methylpropanoyl)transferase] S-(2-methylbutanoyl)dihydrolipoyllysine + CO2 (R04225, EC 1.2.4.4). Catalysed by 2-oxoisovalerate dehydrogenase E1 component subunit alpha: bckdha (130089257); 2-oxoisovalerate dehydrogenase E1 component subunit beta: bckdhb (130090679).
Episterol + 2 Ferrocytochrome b5 + Oxygen + 2 H+ <=> 5,7,24(28)-Ergostatrienol + 2 Ferricytochrome b5 + 2 H2O (R07505). Catalysed by Delta7-sterol 5-desaturase: sc5d.
Enzyme N6-(dihydrolipoyl)lysine + NAD+ <=> Enzyme N6-(lipoyl)lysine + NADH + H+ (R07618, EC 1.8.1.4). Catalysed by dihydrolipoyl dehydrogenase: dldh.

[Other genes on the map]
pdhx (130083245): dihydrolipoamide dehydrogenase-binding protein of pyruvate dehydrogenase complex [K13997]
bpnt2 (130094507): Golgi-resident PAP phosphatase [K15759; EC 3.1.3.7]

[Modules complete in this genome]
C10-C20 isoprenoid biosynthesis, non-plant eukaryotes (M00367)
C5 isoprenoid biosynthesis, mevalonate pathway (M00095)
